Glycerolipid metabolism in Saccharomyces cerevisiae S288C (part 2 of 3)
Subsystem of The Consensus Genome-Scale Metabolic Model of Yeast (hongzhonglu/digital_cell_course), a genome-scale metabolic model of Saccharomyces cerevisiae S288C. It holds 329 reactions and 29 genes.

- diglyceride (1-16:1, 2-18:1) + phosphatidylethanolamine (1-16:0, 2-18:1) ⇌ triglyceride (1-16:1, 2-18:1, 3-18:1) + 1-acylglycerophosphoethanolamine (16:0) in the endoplasmic reticulum membrane. PE (1-16:0, 2-18:1) diacylglycerol (1-16:1, 2-18:1) acyltransferase, ER membrane (EC 2.3.1.158), encoded by LRO1 [YNR008W]. PMID 22345606.
- diglyceride (1-16:1, 2-18:1) + phosphatidylethanolamine (1-16:1, 2-18:1) ⇌ triglyceride (1-16:1, 2-18:1, 3-18:1) + 1-acylglycerophosphoethanolamine (16:1) in the endoplasmic reticulum membrane. PE (1-16:1, 2-18:1) diacylglycerol (1-16:1, 2-18:1) acyltransferase, ER membrane (EC 2.3.1.158), encoded by LRO1 [YNR008W]. PMID 22345606.
- diglyceride (1-16:1, 2-18:1) + phosphatidylethanolamine (1-18:0, 2-18:1) ⇌ triglyceride (1-16:1, 2-18:1, 3-18:1) + 1-acylglycerophosphoethanolamine (18:0) in the endoplasmic reticulum membrane. PE (1-18:0, 2-18:1) diacylglycerol (1-16:1, 2-18:1) acyltransferase, ER membrane (EC 2.3.1.158), encoded by LRO1 [YNR008W]. PMID 22345606.
- diglyceride (1-16:1, 2-18:1) + phosphatidylethanolamine (1-18:1, 2-18:1) ⇌ triglyceride (1-16:1, 2-18:1, 3-18:1) + 1-acylglycerophosphoethanolamine (18:1) in the endoplasmic reticulum membrane. PE (1-18:1, 2-18:1) diacylglycerol (1-16:1, 2-18:1) acyltransferase, ER membrane (EC 2.3.1.158), encoded by LRO1 [YNR008W]. PMID 22345606.
- diglyceride (1-16:1, 2-18:1) + phosphatidylcholine (1-16:0, 2-18:1) ⇌ triglyceride (1-16:1, 2-18:1, 3-18:1) + 1-acylglycerophosphocholine (16:0) in the endoplasmic reticulum membrane. PC (1-16:0, 2-18:1) diacylglycerol (1-16:1, 2-18:1) acyltransferase, ER membrane (EC 2.3.1.158), encoded by LRO1 [YNR008W]. PMID 22345606.
- diglyceride (1-16:1, 2-18:1) + phosphatidylcholine (1-16:1, 2-18:1) ⇌ triglyceride (1-16:1, 2-18:1, 3-18:1) + 1-acylglycerophosphocholine (16:1) in the endoplasmic reticulum membrane. PC (1-16:1, 2-18:1) diacylglycerol (1-16:1, 2-18:1) acyltransferase, ER membrane (EC 2.3.1.158), encoded by LRO1 [YNR008W]. PMID 22345606.
- diglyceride (1-16:1, 2-18:1) + phosphatidylcholine (1-18:0, 2-18:1) ⇌ triglyceride (1-16:1, 2-18:1, 3-18:1) + 1-acylglycerophosphocholine (18:0) in the endoplasmic reticulum membrane. PC (1-18:0, 2-18:1) diacylglycerol (1-16:1, 2-18:1) acyltransferase, ER membrane (EC 2.3.1.158), encoded by LRO1 [YNR008W]. PMID 22345606.
- diglyceride (1-18:0, 2-18:1) + phosphatidylcholine (1-18:0, 2-16:1) ⇌ triglyceride (1-18:0, 2-18:1, 3-16:1) + 1-acylglycerophosphocholine (18:0) in the endoplasmic reticulum membrane. PC (1-18:0, 2-16:1) diacylglycerol (1-18:0, 2-18:1) acyltransferase, ER membrane (EC 2.3.1.158), encoded by LRO1 [YNR008W]. PMID 22345606.
- diglyceride (1-18:0, 2-18:1) + phosphatidylethanolamine (1-16:0, 2-16:1) ⇌ triglyceride (1-18:0, 2-18:1, 3-16:1) + 1-acylglycerophosphoethanolamine (16:0) in the endoplasmic reticulum membrane. PE (1-16:0, 2-16:1) diacylglycerol (1-18:0, 2-18:1) acyltransferase, ER membrane (EC 2.3.1.158), encoded by LRO1 [YNR008W]. PMID 22345606.
- diglyceride (1-18:0, 2-18:1) + phosphatidylethanolamine (1-16:1, 2-16:1) ⇌ triglyceride (1-18:0, 2-18:1, 3-16:1) + 1-acylglycerophosphoethanolamine (16:1) in the endoplasmic reticulum membrane. PE (1-16:1, 2-16:1) diacylglycerol (1-18:0, 2-18:1) acyltransferase, ER membrane (EC 2.3.1.158), encoded by LRO1 [YNR008W]. PMID 22345606.
- diglyceride (1-18:0, 2-18:1) + phosphatidylethanolamine (1-18:0, 2-16:1) ⇌ triglyceride (1-18:0, 2-18:1, 3-16:1) + 1-acylglycerophosphoethanolamine (18:0) in the endoplasmic reticulum membrane. PE (1-18:0, 2-16:1) diacylglycerol (1-18:0, 2-18:1) acyltransferase, ER membrane (EC 2.3.1.158), encoded by LRO1 [YNR008W]. PMID 22345606.
- diglyceride (1-18:0, 2-18:1) + phosphatidylethanolamine (1-18:1, 2-16:1) ⇌ triglyceride (1-18:0, 2-18:1, 3-16:1) + 1-acylglycerophosphoethanolamine (18:1) in the endoplasmic reticulum membrane. PE (1-18:1, 2-16:1) diacylglycerol (1-18:0, 2-18:1) acyltransferase, ER membrane (EC 2.3.1.158), encoded by LRO1 [YNR008W]. PMID 22345606.
- diglyceride (1-18:0, 2-18:1) + phosphatidylcholine (1-16:0, 2-16:1) ⇌ triglyceride (1-18:0, 2-18:1, 3-16:1) + 1-acylglycerophosphocholine (16:0) in the endoplasmic reticulum membrane. PC (1-16:0, 2-16:1) diacylglycerol (1-18:0, 2-18:1) acyltransferase, ER membrane (EC 2.3.1.158), encoded by LRO1 [YNR008W]. PMID 22345606.
- diglyceride (1-18:0, 2-18:1) + phosphatidylcholine (1-16:1, 2-16:1) ⇌ triglyceride (1-18:0, 2-18:1, 3-16:1) + 1-acylglycerophosphocholine (16:1) in the endoplasmic reticulum membrane. PC (1-16:1, 2-16:1) diacylglycerol (1-18:0, 2-18:1) acyltransferase, ER membrane (EC 2.3.1.158), encoded by LRO1 [YNR008W]. PMID 22345606.
- diglyceride (1-18:0, 2-18:1) + phosphatidylcholine (1-18:1, 2-16:1) ⇌ triglyceride (1-18:0, 2-18:1, 3-16:1) + 1-acylglycerophosphocholine (18:1) in the endoplasmic reticulum membrane. PC (1-18:1, 2-16:1) diacylglycerol (1-18:0, 2-18:1) acyltransferase, ER membrane (EC 2.3.1.158), encoded by LRO1 [YNR008W]. PMID 22345606.
- diglyceride (1-18:0, 2-18:1) + phosphatidylcholine (1-18:1, 2-18:1) ⇌ triglyceride (1-18:0, 2-18:1, 3-18:1) + 1-acylglycerophosphocholine (18:1) in the endoplasmic reticulum membrane. PC (1-18:1, 2-18:1) diacylglycerol (1-18:0, 2-18:1) acyltransferase, ER membrane (EC 2.3.1.158), encoded by LRO1 [YNR008W]. PMID 22345606.
- diglyceride (1-18:0, 2-18:1) + phosphatidylethanolamine (1-16:0, 2-18:1) ⇌ triglyceride (1-18:0, 2-18:1, 3-18:1) + 1-acylglycerophosphoethanolamine (16:0) in the endoplasmic reticulum membrane. PE (1-16:0, 2-18:1) diacylglycerol (1-18:0, 2-18:1) acyltransferase, ER membrane (EC 2.3.1.158), encoded by LRO1 [YNR008W]. PMID 22345606.
- diglyceride (1-18:0, 2-18:1) + phosphatidylethanolamine (1-16:1, 2-18:1) ⇌ triglyceride (1-18:0, 2-18:1, 3-18:1) + 1-acylglycerophosphoethanolamine (16:1) in the endoplasmic reticulum membrane. PE (1-16:1, 2-18:1) diacylglycerol (1-18:0, 2-18:1) acyltransferase, ER membrane (EC 2.3.1.158), encoded by LRO1 [YNR008W]. PMID 22345606.
- diglyceride (1-18:0, 2-18:1) + phosphatidylethanolamine (1-18:0, 2-18:1) ⇌ triglyceride (1-18:0, 2-18:1, 3-18:1) + 1-acylglycerophosphoethanolamine (18:0) in the endoplasmic reticulum membrane. PE (1-18:0, 2-18:1) diacylglycerol (1-18:0, 2-18:1) acyltransferase, ER membrane (EC 2.3.1.158), encoded by LRO1 [YNR008W]. PMID 22345606.
- diglyceride (1-18:0, 2-18:1) + phosphatidylethanolamine (1-18:1, 2-18:1) ⇌ triglyceride (1-18:0, 2-18:1, 3-18:1) + 1-acylglycerophosphoethanolamine (18:1) in the endoplasmic reticulum membrane. PE (1-18:1, 2-18:1) diacylglycerol (1-18:0, 2-18:1) acyltransferase, ER membrane (EC 2.3.1.158), encoded by LRO1 [YNR008W]. PMID 22345606.
- diglyceride (1-18:0, 2-18:1) + phosphatidylcholine (1-16:0, 2-18:1) ⇌ triglyceride (1-18:0, 2-18:1, 3-18:1) + 1-acylglycerophosphocholine (16:0) in the endoplasmic reticulum membrane. PC (1-16:0, 2-18:1) diacylglycerol (1-18:0, 2-18:1) acyltransferase, ER membrane (EC 2.3.1.158), encoded by LRO1 [YNR008W]. PMID 22345606.
- diglyceride (1-18:0, 2-18:1) + phosphatidylcholine (1-16:1, 2-18:1) ⇌ triglyceride (1-18:0, 2-18:1, 3-18:1) + 1-acylglycerophosphocholine (16:1) in the endoplasmic reticulum membrane. PC (1-16:1, 2-18:1) diacylglycerol (1-18:0, 2-18:1) acyltransferase, ER membrane (EC 2.3.1.158), encoded by LRO1 [YNR008W]. PMID 22345606.
- diglyceride (1-18:0, 2-18:1) + phosphatidylcholine (1-18:0, 2-18:1) ⇌ triglyceride (1-18:0, 2-18:1, 3-18:1) + 1-acylglycerophosphocholine (18:0) in the endoplasmic reticulum membrane. PC (1-18:0, 2-18:1) diacylglycerol (1-18:0, 2-18:1) acyltransferase, ER membrane (EC 2.3.1.158), encoded by LRO1 [YNR008W]. PMID 22345606.
- diglyceride (1-18:1, 2-18:1) + phosphatidylcholine (1-18:0, 2-16:1) ⇌ triglyceride (1-18:1, 2-18:1, 3-16:1) + 1-acylglycerophosphocholine (18:0) in the endoplasmic reticulum membrane. PC (1-18:0, 2-16:1) diacylglycerol (1-18:1, 2-18:1) acyltransferase, ER membrane (EC 2.3.1.158), encoded by LRO1 [YNR008W]. PMID 22345606.
- diglyceride (1-18:1, 2-18:1) + phosphatidylethanolamine (1-16:0, 2-16:1) ⇌ triglyceride (1-18:1, 2-18:1, 3-16:1) + 1-acylglycerophosphoethanolamine (16:0) in the endoplasmic reticulum membrane. PE (1-16:0, 2-16:1) diacylglycerol (1-18:1, 2-18:1) acyltransferase, ER membrane (EC 2.3.1.158), encoded by LRO1 [YNR008W]. PMID 22345606.
- diglyceride (1-18:1, 2-18:1) + phosphatidylethanolamine (1-16:1, 2-16:1) ⇌ triglyceride (1-18:1, 2-18:1, 3-16:1) + 1-acylglycerophosphoethanolamine (16:1) in the endoplasmic reticulum membrane. PE (1-16:1, 2-16:1) diacylglycerol (1-18:1, 2-18:1) acyltransferase, ER membrane (EC 2.3.1.158), encoded by LRO1 [YNR008W]. PMID 22345606.
- diglyceride (1-18:1, 2-18:1) + phosphatidylethanolamine (1-18:0, 2-16:1) ⇌ triglyceride (1-18:1, 2-18:1, 3-16:1) + 1-acylglycerophosphoethanolamine (18:0) in the endoplasmic reticulum membrane. PE (1-18:0, 2-16:1) diacylglycerol (1-18:1, 2-18:1) acyltransferase, ER membrane (EC 2.3.1.158), encoded by LRO1 [YNR008W]. PMID 22345606.
- diglyceride (1-18:1, 2-18:1) + phosphatidylethanolamine (1-18:1, 2-16:1) ⇌ triglyceride (1-18:1, 2-18:1, 3-16:1) + 1-acylglycerophosphoethanolamine (18:1) in the endoplasmic reticulum membrane. PE (1-18:1, 2-16:1) diacylglycerol (1-18:1, 2-18:1) acyltransferase, ER membrane (EC 2.3.1.158), encoded by LRO1 [YNR008W]. PMID 22345606.
- diglyceride (1-18:1, 2-18:1) + phosphatidylcholine (1-16:0, 2-16:1) ⇌ triglyceride (1-18:1, 2-18:1, 3-16:1) + 1-acylglycerophosphocholine (16:0) in the endoplasmic reticulum membrane. PC (1-16:0, 2-16:1) diacylglycerol (1-18:1, 2-18:1) acyltransferase, ER membrane (EC 2.3.1.158), encoded by LRO1 [YNR008W]. PMID 22345606.
- diglyceride (1-18:1, 2-18:1) + phosphatidylcholine (1-16:1, 2-16:1) ⇌ triglyceride (1-18:1, 2-18:1, 3-16:1) + 1-acylglycerophosphocholine (16:1) in the endoplasmic reticulum membrane. PC (1-16:1, 2-16:1) diacylglycerol (1-18:1, 2-18:1) acyltransferase, ER membrane (EC 2.3.1.158), encoded by LRO1 [YNR008W]. PMID 22345606.
- diglyceride (1-18:1, 2-18:1) + phosphatidylcholine (1-18:1, 2-16:1) ⇌ triglyceride (1-18:1, 2-18:1, 3-16:1) + 1-acylglycerophosphocholine (18:1) in the endoplasmic reticulum membrane. PC (1-18:1, 2-16:1) diacylglycerol (1-18:1, 2-18:1) acyltransferase, ER membrane (EC 2.3.1.158), encoded by LRO1 [YNR008W]. PMID 22345606.
- diglyceride (1-18:1, 2-18:1) + phosphatidylcholine (1-18:1, 2-18:1) ⇌ triglyceride (1-18:1, 2-18:1, 3-18:1) + 1-acylglycerophosphocholine (18:1) in the endoplasmic reticulum membrane. PC (1-18:1, 2-18:1) diacylglycerol (1-18:1, 2-18:1) acyltransferase, ER membrane (EC 2.3.1.158), encoded by LRO1 [YNR008W]. PMID 22345606.
- diglyceride (1-18:1, 2-18:1) + phosphatidylethanolamine (1-16:0, 2-18:1) ⇌ triglyceride (1-18:1, 2-18:1, 3-18:1) + 1-acylglycerophosphoethanolamine (16:0) in the endoplasmic reticulum membrane. PE (1-16:0, 2-18:1) diacylglycerol (1-18:1, 2-18:1) acyltransferase, ER membrane (EC 2.3.1.158), encoded by LRO1 [YNR008W]. PMID 22345606.
- diglyceride (1-18:1, 2-18:1) + phosphatidylethanolamine (1-16:1, 2-18:1) ⇌ triglyceride (1-18:1, 2-18:1, 3-18:1) + 1-acylglycerophosphoethanolamine (16:1) in the endoplasmic reticulum membrane. PE (1-16:1, 2-18:1) diacylglycerol (1-18:1, 2-18:1) acyltransferase, ER membrane (EC 2.3.1.158), encoded by LRO1 [YNR008W]. PMID 22345606.
- diglyceride (1-18:1, 2-18:1) + phosphatidylethanolamine (1-18:0, 2-18:1) ⇌ triglyceride (1-18:1, 2-18:1, 3-18:1) + 1-acylglycerophosphoethanolamine (18:0) in the endoplasmic reticulum membrane. PE (1-18:0, 2-18:1) diacylglycerol (1-18:1, 2-18:1) acyltransferase, ER membrane (EC 2.3.1.158), encoded by LRO1 [YNR008W]. PMID 22345606.
- diglyceride (1-18:1, 2-18:1) + phosphatidylethanolamine (1-18:1, 2-18:1) ⇌ triglyceride (1-18:1, 2-18:1, 3-18:1) + 1-acylglycerophosphoethanolamine (18:1) in the endoplasmic reticulum membrane. PE (1-18:1, 2-18:1) diacylglycerol (1-18:1, 2-18:1) acyltransferase, ER membrane (EC 2.3.1.158), encoded by LRO1 [YNR008W]. PMID 22345606.
- diglyceride (1-18:1, 2-18:1) + phosphatidylcholine (1-16:0, 2-18:1) ⇌ triglyceride (1-18:1, 2-18:1, 3-18:1) + 1-acylglycerophosphocholine (16:0) in the endoplasmic reticulum membrane. PC (1-16:0, 2-18:1) diacylglycerol (1-18:1, 2-18:1) acyltransferase, ER membrane (EC 2.3.1.158), encoded by LRO1 [YNR008W]. PMID 22345606.
- diglyceride (1-18:1, 2-18:1) + phosphatidylcholine (1-16:1, 2-18:1) ⇌ triglyceride (1-18:1, 2-18:1, 3-18:1) + 1-acylglycerophosphocholine (16:1) in the endoplasmic reticulum membrane. PC (1-16:1, 2-18:1) diacylglycerol (1-18:1, 2-18:1) acyltransferase, ER membrane (EC 2.3.1.158), encoded by LRO1 [YNR008W]. PMID 22345606.
- diglyceride (1-18:1, 2-18:1) + phosphatidylcholine (1-18:0, 2-18:1) ⇌ triglyceride (1-18:1, 2-18:1, 3-18:1) + 1-acylglycerophosphocholine (18:0) in the endoplasmic reticulum membrane. PC (1-18:0, 2-18:1) diacylglycerol (1-18:1, 2-18:1) acyltransferase, ER membrane (EC 2.3.1.158), encoded by LRO1 [YNR008W]. PMID 22345606.
- stearoyl-CoA + diglyceride (1-16:1, 2-16:1) → CoA + triglyceride (1-16:1, 2-16:1, 3-18:0) in the endoplasmic reticulum membrane. diacylglycerol acyltransferase (1-16:1, 2-16:1, 3-18:0), ER membrane (EC 2.3.1.20, 2.3.1.22, 2.3.1.26), encoded by ARE1 [YCR048W] or ARE2 [YNR019W] or DGA1 [YOR245C]. PMID 22345606.
- oleoyl-CoA + diglyceride (1-16:1, 2-16:1) → CoA + triglyceride (1-16:1, 2-16:1, 3-18:1) in the endoplasmic reticulum membrane. diacylglycerol acyltransferase (1-16:1, 2-16:1, 3-18:1), ER membrane (EC 2.3.1.20, 2.3.1.22, 2.3.1.26), encoded by ARE1 [YCR048W] or ARE2 [YNR019W] or DGA1 [YOR245C]. PMID 22345606.
- oleoyl-CoA + 1-acyl-sn-glycerol 3-phosphate (16:1) → CoA + phosphatidate (1-16:1, 2-18:1) in the endoplasmic reticulum membrane. 1-acyl-sn-glycerol-3-phosphate acyltransferase (1-16:1, 2-18:1), ER membrane (EC 2.3.1.23, 2.3.1.51), encoded by SLC1 [YDL052C] or ALE1 [YOR175C]. PMID 22345606.
- 2 H+ + stearoyl-CoA + glycerol 3-phosphate → CoA + 1-acyl-sn-glycerol 3-phosphate (18:0) in the endoplasmic reticulum membrane. glycerol-3-phosphate acyltransferase (18:0), ER membrane (EC 2.3.1.15, 2.3.1.42), encoded by GPT2 [YKR067W]. PMID 22345606. model.S(1281,1002) curated (PR #222)
- palmitoleoyl-CoA(4-) + 1-acyl-sn-glycerol 3-phosphate (18:0) → CoA + phosphatidate (1-18:0, 2-16:1) in the endoplasmic reticulum membrane. 1-acyl-sn-glycerol-3-phosphate acyltransferase (1-18:0, 2-16:1), ER membrane (EC 2.3.1.23, 2.3.1.51), encoded by ALE1 [YOR175C]. PMID 22345606.
- oleoyl-CoA + 1-acyl-sn-glycerol 3-phosphate (18:0) → CoA + phosphatidate (1-18:0, 2-18:1) in the endoplasmic reticulum membrane. 1-acyl-sn-glycerol-3-phosphate acyltransferase (1-18:0, 2-18:1), ER membrane (EC 2.3.1.23, 2.3.1.51), encoded by SLC1 [YDL052C] or ALE1 [YOR175C]. PMID 22345606.
- 2 H+ + oleoyl-CoA + glycerol 3-phosphate → CoA + 1-acyl-sn-glycerol 3-phosphate (18:1) in the endoplasmic reticulum membrane. glycerol-3-phosphate acyltransferase (18:1), ER membrane (EC 2.3.1.15, 2.3.1.42), encoded by GPT2 [YKR067W]. PMID 22345606. model.S(1281,1003) curated (PR #222)
- palmitoleoyl-CoA(4-) + 1-acyl-sn-glycerol 3-phosphate (18:1) → CoA + phosphatidate (1-18:1, 2-16:1) in the endoplasmic reticulum membrane. 1-acyl-sn-glycerol-3-phosphate acyltransferase (1-18:1, 2-16:1), ER membrane (EC 2.3.1.23, 2.3.1.51), encoded by ALE1 [YOR175C]. PMID 22345606.
- oleoyl-CoA + 1-acyl-sn-glycerol 3-phosphate (18:1) → CoA + phosphatidate (1-18:1, 2-18:1) in the endoplasmic reticulum membrane. 1-acyl-sn-glycerol-3-phosphate acyltransferase (1-18:1, 2-18:1), ER membrane (EC 2.3.1.23, 2.3.1.51), encoded by SLC1 [YDL052C] or ALE1 [YOR175C]. PMID 22345606.
- 2 H+ + palmitoyl-CoA + dihydroxyacetone phosphate → CoA + acylglycerone phosphate (16:0) in the endoplasmic reticulum membrane. dihydroxyacetone phosphate acyltransferase (16:0), ER membrane (EC 2.3.1.15, 2.3.1.42), encoded by SCT1 [YBL011W] or GPT2 [YKR067W]. PMID 22345606. model.S(1281,1004) curated (PR #222)
- 2 H+ + palmitoleoyl-CoA(4-) + dihydroxyacetone phosphate → CoA + acylglycerone phosphate (16:1) in the endoplasmic reticulum membrane. dihydroxyacetone phosphate acyltransferase (16:1), ER membrane (EC 2.3.1.15, 2.3.1.42), encoded by SCT1 [YBL011W] or GPT2 [YKR067W]. PMID 22345606. model.S(1281,1005) curated (PR #222)
- 2 H+ + stearoyl-CoA + dihydroxyacetone phosphate → CoA + acylglycerone phosphate (18:0) in the endoplasmic reticulum membrane. dihydroxyacetone phosphate acyltransferase (18:0), ER membrane (EC 2.3.1.15, 2.3.1.42), encoded by GPT2 [YKR067W]. PMID 22345606. model.S(1281,1006) curated (PR #222)
- 2 H+ + oleoyl-CoA + dihydroxyacetone phosphate → CoA + acylglycerone phosphate (18:1) in the endoplasmic reticulum membrane. dihydroxyacetone phosphate acyltransferase (18:1), ER membrane (EC 2.3.1.15, 2.3.1.42), encoded by GPT2 [YKR067W]. PMID 22345606. model.S(1281,1007) curated (PR #222)
- glycerol 3-phosphate [lipid particle] + 2 H+ [endoplasmic reticulum membrane] + palmitoyl-CoA [lipid particle] → CoA [lipid particle] + 1-acyl-sn-glycerol 3-phosphate (16:0) [lipid particle]. glycerol-3-phosphate acyltransferase (16:0), lipid particle (EC 2.3.1.15, 2.3.1.42), encoded by GPT2 [YKR067W]. PMID 22345606. model.S(1281,1008) curated (PR #222)
- oleoyl-CoA + 1-acyl-sn-glycerol 3-phosphate (16:0) → CoA + phosphatidate (1-16:0, 2-18:1) in the lipid particle. 1-acyl-sn-glycerol-3-phosphate acyltransferase (1-16:0, 2-18:1), lipid particle (EC 2.3.1.51, 3.1.1.3), encoded by SLC1 [YDL052C] or TGL4 [YKR089C] or TGL5 [YOR081C]. PMID 22345606.
- glycerol 3-phosphate [lipid particle] + 2 H+ [endoplasmic reticulum membrane] + palmitoleoyl-CoA(4-) [lipid particle] → CoA [lipid particle] + 1-acyl-sn-glycerol 3-phosphate (16:1) [lipid particle]. glycerol-3-phosphate acyltransferase (16:1), lipid particle (EC 2.3.1.15, 2.3.1.42), encoded by GPT2 [YKR067W]. PMID 22345606. model.S(1281,1009) curated (PR #222)
- oleoyl-CoA + 1-acyl-sn-glycerol 3-phosphate (16:1) → CoA + phosphatidate (1-16:1, 2-18:1) in the lipid particle. 1-acyl-sn-glycerol-3-phosphate acyltransferase (1-16:1, 2-18:1), lipid particle (EC 2.3.1.51, 3.1.1.3), encoded by SLC1 [YDL052C] or TGL4 [YKR089C] or TGL5 [YOR081C]. PMID 22345606.
- glycerol 3-phosphate [lipid particle] + 2 H+ [endoplasmic reticulum membrane] + stearoyl-CoA [lipid particle] → CoA [lipid particle] + 1-acyl-sn-glycerol 3-phosphate (18:0) [lipid particle]. glycerol-3-phosphate acyltransferase (18:0), lipid particle (EC 2.3.1.15, 2.3.1.42), encoded by GPT2 [YKR067W]. PMID 22345606. model.S(1281,1010) curated (PR #222)
- oleoyl-CoA + 1-acyl-sn-glycerol 3-phosphate (18:0) → CoA + phosphatidate (1-18:0, 2-18:1) in the lipid particle. 1-acyl-sn-glycerol-3-phosphate acyltransferase (1-18:0, 2-18:1), lipid particle (EC 2.3.1.51, 3.1.1.3), encoded by SLC1 [YDL052C] or TGL4 [YKR089C] or TGL5 [YOR081C]. PMID 22345606.
- glycerol 3-phosphate [lipid particle] + 2 H+ [endoplasmic reticulum membrane] + oleoyl-CoA [lipid particle] → CoA [lipid particle] + 1-acyl-sn-glycerol 3-phosphate (18:1) [lipid particle]. glycerol-3-phosphate acyltransferase (18:1), lipid particle (EC 2.3.1.15, 2.3.1.42), encoded by GPT2 [YKR067W]. PMID 22345606. model.S(1281,1011) curated (PR #222)
- oleoyl-CoA + 1-acyl-sn-glycerol 3-phosphate (18:1) → CoA + phosphatidate (1-18:1, 2-18:1) in the lipid particle. 1-acyl-sn-glycerol-3-phosphate acyltransferase (1-18:1, 2-18:1), lipid particle (EC 2.3.1.51, 3.1.1.3), encoded by SLC1 [YDL052C] or TGL4 [YKR089C] or TGL5 [YOR081C]. PMID 22345606.
- dihydroxyacetone phosphate + 2 H+ + palmitoyl-CoA → CoA + acylglycerone phosphate (16:0) in the lipid particle. dihydroxyacetone phosphate acyltransferase (16:0), lipid particle (EC 2.3.1.15, 2.3.1.42), encoded by GPT2 [YKR067W]. PMID 22345606. model.S(605,1012) curated (PR #222)
- dihydroxyacetone phosphate + 2 H+ + palmitoleoyl-CoA(4-) → CoA + acylglycerone phosphate (16:1) in the lipid particle. dihydroxyacetone phosphate acyltransferase (16:1), lipid particle (EC 2.3.1.15, 2.3.1.42), encoded by GPT2 [YKR067W]. PMID 22345606. model.S(605,1013) curated (PR #222)
- dihydroxyacetone phosphate + 2 H+ + stearoyl-CoA → CoA + acylglycerone phosphate (18:0) in the lipid particle. dihydroxyacetone phosphate acyltransferase (18:0), lipid particle (EC 2.3.1.15, 2.3.1.42), encoded by GPT2 [YKR067W]. PMID 22345606. model.S(605,1014) curated (PR #222)
- dihydroxyacetone phosphate + 2 H+ + oleoyl-CoA → CoA + acylglycerone phosphate (18:1) in the lipid particle. dihydroxyacetone phosphate acyltransferase (18:1), lipid particle (EC 2.3.1.15, 2.3.1.42), encoded by GPT2 [YKR067W]. PMID 22345606. model.S(605,1015) curated (PR #222)
- palmitoyl-CoA + diglyceride (1-16:0, 2-16:1) → CoA + triglyceride (1-16:0, 2-16:1, 3-16:0) in the endoplasmic reticulum membrane. diacylglycerol acyltransferase (1-16:0, 2-16:1, 3-16:0), ER membrane (EC 2.3.1.20, 2.3.1.22, 2.3.1.26), encoded by ARE1 [YCR048W] or ARE2 [YNR019W] or DGA1 [YOR245C]. PMID 22345606.
- palmitoyl-CoA + diglyceride (1-16:0, 2-18:1) → CoA + triglyceride (1-16:0, 2-18:1, 3-16:0) in the endoplasmic reticulum membrane. diacylglycerol acyltransferase (1-16:0, 2-18:1, 3-16:0), ER membrane (EC 2.3.1.20, 2.3.1.22, 2.3.1.26), encoded by ARE1 [YCR048W] or ARE2 [YNR019W] or DGA1 [YOR245C]. PMID 22345606.
- palmitoyl-CoA + diglyceride (1-16:1, 2-18:1) → CoA + triglyceride (1-16:1, 2-18:1, 3-16:0) in the endoplasmic reticulum membrane. diacylglycerol acyltransferase (1-16:1, 2-18:1, 3-16:0), ER membrane (EC 2.3.1.20, 2.3.1.22, 2.3.1.26), encoded by ARE1 [YCR048W] or ARE2 [YNR019W] or DGA1 [YOR245C]. PMID 22345606.
- palmitoyl-CoA + diglyceride (1-18:0, 2-16:1) → CoA + triglyceride (1-18:0, 2-16:1, 3-16:0) in the endoplasmic reticulum membrane. diacylglycerol acyltransferase (1-18:0, 2-16:1, 3-16:0), ER membrane (EC 2.3.1.20, 2.3.1.22, 2.3.1.26), encoded by ARE1 [YCR048W] or ARE2 [YNR019W] or DGA1 [YOR245C]. PMID 22345606.
- palmitoyl-CoA + diglyceride (1-18:0, 2-18:1) → CoA + triglyceride (1-18:0, 2-18:1, 3-16:0) in the endoplasmic reticulum membrane. diacylglycerol acyltransferase (1-18:0, 2-18:1, 3-16:0), ER membrane (EC 2.3.1.20, 2.3.1.22, 2.3.1.26), encoded by ARE1 [YCR048W] or ARE2 [YNR019W] or DGA1 [YOR245C]. PMID 22345606.
- palmitoyl-CoA + diglyceride (1-18:1, 2-16:1) → CoA + triglyceride (1-18:1, 2-16:1, 3-16:0) in the endoplasmic reticulum membrane. diacylglycerol acyltransferase (1-18:1, 2-16:1, 3-16:0), ER membrane (EC 2.3.1.20, 2.3.1.22, 2.3.1.26), encoded by ARE1 [YCR048W] or ARE2 [YNR019W] or DGA1 [YOR245C]. PMID 22345606.
- palmitoyl-CoA + diglyceride (1-18:1, 2-18:1) → CoA + triglyceride (1-18:1, 2-18:1, 3-16:0) in the endoplasmic reticulum membrane. diacylglycerol acyltransferase (1-18:1, 2-18:1, 3-16:0), ER membrane (EC 2.3.1.20, 2.3.1.22, 2.3.1.26), encoded by ARE1 [YCR048W] or ARE2 [YNR019W] or DGA1 [YOR245C]. PMID 22345606.
- palmitoleoyl-CoA(4-) + diglyceride (1-16:0, 2-16:1) → CoA + triglyceride (1-16:0, 2-16:1, 3-16:1) in the endoplasmic reticulum membrane. diacylglycerol acyltransferase (1-16:0, 2-16:1, 3-16:1), ER membrane (EC 2.3.1.20, 2.3.1.22, 2.3.1.26), encoded by ARE1 [YCR048W] or ARE2 [YNR019W] or DGA1 [YOR245C]. PMID 22345606.
- palmitoleoyl-CoA(4-) + diglyceride (1-16:0, 2-18:1) → CoA + triglyceride (1-16:0, 2-18:1, 3-16:1) in the endoplasmic reticulum membrane. diacylglycerol acyltransferase (1-16:0, 2-18:1, 3-16:1), ER membrane (EC 2.3.1.20, 2.3.1.22, 2.3.1.26), encoded by ARE1 [YCR048W] or ARE2 [YNR019W] or DGA1 [YOR245C]. PMID 22345606.
- palmitoleoyl-CoA(4-) + diglyceride (1-16:1, 2-18:1) → CoA + triglyceride (1-16:1, 2-18:1, 3-16:1) in the endoplasmic reticulum membrane. diacylglycerol acyltransferase (1-16:1, 2-18:1, 3-16:1), ER membrane (EC 2.3.1.20, 2.3.1.22, 2.3.1.26), encoded by ARE1 [YCR048W] or ARE2 [YNR019W] or DGA1 [YOR245C]. PMID 22345606.
- palmitoleoyl-CoA(4-) + diglyceride (1-18:0, 2-16:1) → CoA + triglyceride (1-18:0, 2-16:1, 3-16:1) in the endoplasmic reticulum membrane. diacylglycerol acyltransferase (1-18:0, 2-16:1, 3-16:1), ER membrane (EC 2.3.1.20, 2.3.1.22, 2.3.1.26), encoded by ARE1 [YCR048W] or ARE2 [YNR019W] or DGA1 [YOR245C]. PMID 22345606.
- palmitoleoyl-CoA(4-) + diglyceride (1-18:0, 2-18:1) → CoA + triglyceride (1-18:0, 2-18:1, 3-16:1) in the endoplasmic reticulum membrane. diacylglycerol acyltransferase (1-18:0, 2-18:1, 3-16:1), ER membrane (EC 2.3.1.20, 2.3.1.22, 2.3.1.26), encoded by ARE1 [YCR048W] or ARE2 [YNR019W] or DGA1 [YOR245C]. PMID 22345606.
- palmitoleoyl-CoA(4-) + diglyceride (1-18:1, 2-16:1) → CoA + triglyceride (1-18:1, 2-16:1, 3-16:1) in the endoplasmic reticulum membrane. diacylglycerol acyltransferase (1-18:1, 2-16:1, 3-16:1), ER membrane (EC 2.3.1.20, 2.3.1.22, 2.3.1.26), encoded by ARE1 [YCR048W] or ARE2 [YNR019W] or DGA1 [YOR245C]. PMID 22345606.
- palmitoleoyl-CoA(4-) + diglyceride (1-18:1, 2-18:1) → CoA + triglyceride (1-18:1, 2-18:1, 3-16:1) in the endoplasmic reticulum membrane. diacylglycerol acyltransferase (1-18:1, 2-18:1, 3-16:1), ER membrane (EC 2.3.1.20, 2.3.1.22, 2.3.1.26), encoded by ARE1 [YCR048W] or ARE2 [YNR019W] or DGA1 [YOR245C]. PMID 22345606.
- stearoyl-CoA + diglyceride (1-16:0, 2-16:1) → CoA + triglyceride (1-16:0, 2-16:1, 3-18:0) in the endoplasmic reticulum membrane. diacylglycerol acyltransferase (1-16:0, 2-16:1, 3-18:0), ER membrane (EC 2.3.1.20, 2.3.1.22, 2.3.1.26), encoded by ARE1 [YCR048W] or ARE2 [YNR019W] or DGA1 [YOR245C]. PMID 22345606.
- stearoyl-CoA + diglyceride (1-16:0, 2-18:1) → CoA + triglyceride (1-16:0, 2-18:1, 3-18:0) in the endoplasmic reticulum membrane. diacylglycerol acyltransferase (1-16:0, 2-18:1, 3-18:0), ER membrane (EC 2.3.1.20, 2.3.1.22, 2.3.1.26), encoded by ARE1 [YCR048W] or ARE2 [YNR019W] or DGA1 [YOR245C]. PMID 22345606.
- stearoyl-CoA + diglyceride (1-16:1, 2-18:1) → CoA + triglyceride (1-16:1, 2-18:1, 3-18:0) in the endoplasmic reticulum membrane. diacylglycerol acyltransferase (1-16:1, 2-18:1, 3-18:0), ER membrane (EC 2.3.1.20, 2.3.1.22, 2.3.1.26), encoded by ARE1 [YCR048W] or ARE2 [YNR019W] or DGA1 [YOR245C]. PMID 22345606.
- stearoyl-CoA + diglyceride (1-18:0, 2-16:1) → CoA + triglyceride (1-18:0, 2-16:1, 3-18:0) in the endoplasmic reticulum membrane. diacylglycerol acyltransferase (1-18:0, 2-16:1, 3-18:0), ER membrane (EC 2.3.1.20, 2.3.1.22, 2.3.1.26), encoded by ARE1 [YCR048W] or ARE2 [YNR019W] or DGA1 [YOR245C]. PMID 22345606.
- stearoyl-CoA + diglyceride (1-18:0, 2-18:1) → CoA + triglyceride (1-18:0, 2-18:1, 3-18:0) in the endoplasmic reticulum membrane. diacylglycerol acyltransferase (1-18:0, 2-18:1, 3-18:0), ER membrane (EC 2.3.1.20, 2.3.1.22, 2.3.1.26), encoded by ARE1 [YCR048W] or ARE2 [YNR019W] or DGA1 [YOR245C]. PMID 22345606.
- stearoyl-CoA + diglyceride (1-18:1, 2-16:1) → CoA + triglyceride (1-18:1, 2-16:1, 3-18:0) in the endoplasmic reticulum membrane. diacylglycerol acyltransferase (1-18:1, 2-16:1, 3-18:0), ER membrane (EC 2.3.1.20, 2.3.1.22, 2.3.1.26), encoded by ARE1 [YCR048W] or ARE2 [YNR019W] or DGA1 [YOR245C]. PMID 22345606.
- stearoyl-CoA + diglyceride (1-18:1, 2-18:1) → CoA + triglyceride (1-18:1, 2-18:1, 3-18:0) in the endoplasmic reticulum membrane. diacylglycerol acyltransferase (1-18:1, 2-18:1, 3-18:0), ER membrane (EC 2.3.1.20, 2.3.1.22, 2.3.1.26), encoded by ARE1 [YCR048W] or ARE2 [YNR019W] or DGA1 [YOR245C]. PMID 22345606.
- oleoyl-CoA + diglyceride (1-16:0, 2-16:1) → CoA + triglyceride (1-16:0, 2-16:1, 3-18:1) in the endoplasmic reticulum membrane. diacylglycerol acyltransferase (1-16:0, 2-16:1, 3-18:1), ER membrane (EC 2.3.1.20, 2.3.1.22, 2.3.1.26), encoded by ARE1 [YCR048W] or ARE2 [YNR019W] or DGA1 [YOR245C]. PMID 22345606.
- oleoyl-CoA + diglyceride (1-16:0, 2-18:1) → CoA + triglyceride (1-16:0, 2-18:1, 3-18:1) in the endoplasmic reticulum membrane. diacylglycerol acyltransferase (1-16:0, 2-18:1, 3-18:1), ER membrane (EC 2.3.1.20, 2.3.1.22, 2.3.1.26), encoded by ARE1 [YCR048W] or ARE2 [YNR019W] or DGA1 [YOR245C]. PMID 22345606.
- oleoyl-CoA + diglyceride (1-16:1, 2-18:1) → CoA + triglyceride (1-16:1, 2-18:1, 3-18:1) in the endoplasmic reticulum membrane. diacylglycerol acyltransferase (1-16:1, 2-18:1, 3-18:1), ER membrane (EC 2.3.1.20, 2.3.1.22, 2.3.1.26), encoded by ARE1 [YCR048W] or ARE2 [YNR019W] or DGA1 [YOR245C]. PMID 22345606.
- oleoyl-CoA + diglyceride (1-18:0, 2-16:1) → CoA + triglyceride (1-18:0, 2-16:1, 3-18:1) in the endoplasmic reticulum membrane. diacylglycerol acyltransferase (1-18:0, 2-16:1, 3-18:1), ER membrane (EC 2.3.1.20, 2.3.1.22, 2.3.1.26), encoded by ARE1 [YCR048W] or ARE2 [YNR019W] or DGA1 [YOR245C]. PMID 22345606.
- oleoyl-CoA + diglyceride (1-18:0, 2-18:1) → CoA + triglyceride (1-18:0, 2-18:1, 3-18:1) in the endoplasmic reticulum membrane. diacylglycerol acyltransferase (1-18:0, 2-18:1, 3-18:1), ER membrane (EC 2.3.1.20, 2.3.1.22, 2.3.1.26), encoded by ARE1 [YCR048W] or ARE2 [YNR019W] or DGA1 [YOR245C]. PMID 22345606.
- oleoyl-CoA + diglyceride (1-18:1, 2-16:1) → CoA + triglyceride (1-18:1, 2-16:1, 3-18:1) in the endoplasmic reticulum membrane. diacylglycerol acyltransferase (1-18:1, 2-16:1, 3-18:1), ER membrane (EC 2.3.1.20, 2.3.1.22, 2.3.1.26), encoded by ARE1 [YCR048W] or ARE2 [YNR019W] or DGA1 [YOR245C]. PMID 22345606.
- oleoyl-CoA + diglyceride (1-18:1, 2-18:1) → CoA + triglyceride (1-18:1, 2-18:1, 3-18:1) in the endoplasmic reticulum membrane. diacylglycerol acyltransferase (1-18:1, 2-18:1, 3-18:1), ER membrane (EC 2.3.1.20, 2.3.1.22, 2.3.1.26), encoded by ARE1 [YCR048W] or ARE2 [YNR019W] or DGA1 [YOR245C]. PMID 22345606.
- H2O + 1-acyl-sn-glycerol 3-phosphate (16:0) → 2 H+ + phosphate + 1-monoglyceride (16:0) in the cytoplasm. lysoPA phosphatase (16:0), cytoplasm, encoded by PHM8 [YER037W]. PMID 22345606. model.S(601,1914) curated (PR #222)
- H2O + 1-acyl-sn-glycerol 3-phosphate (16:1) → 2 H+ + phosphate + 1-monoglyceride (16:1) in the cytoplasm. lysoPA phosphatase (16:1), cytoplasm, encoded by PHM8 [YER037W]. PMID 22345606. model.S(601,1915) curated (PR #222)
- H2O + 1-acyl-sn-glycerol 3-phosphate (18:0) → 2 H+ + phosphate + 1-monoglyceride (18:0) in the cytoplasm. lysoPA phosphatase (18:0), cytoplasm, encoded by PHM8 [YER037W]. PMID 22345606. model.S(601,1916) curated (PR #222)
- H2O + 1-acyl-sn-glycerol 3-phosphate (18:1) → 2 H+ + phosphate + 1-monoglyceride (18:1) in the cytoplasm. lysoPA phosphatase (18:1), cytoplasm, encoded by PHM8 [YER037W]. PMID 22345606. model.S(601,1917) curated (PR #222)
- H2O + 1-acyl-sn-glycerol 3-phosphate (16:0) → phosphate + 2 H+ + 1-monoglyceride (16:0) in the vacuolar membrane. lysoPA phosphatase (16:0), vacuolar membrane (EC 3.1.3.4, 3.1.3.81), encoded by DPP1 [YDR284C]. PMID 22345606. model.S(1658,1918) curated (PR #222)
- H2O + 1-acyl-sn-glycerol 3-phosphate (16:1) → phosphate + 2 H+ + 1-monoglyceride (16:1) in the vacuolar membrane. lysoPA phosphatase (16:1), vacuolar membrane (EC 3.1.3.4, 3.1.3.81), encoded by DPP1 [YDR284C]. PMID 22345606. model.S(1658,1919) curated (PR #222)
- H2O + 1-acyl-sn-glycerol 3-phosphate (18:0) → phosphate + 2 H+ + 1-monoglyceride (18:0) in the vacuolar membrane. lysoPA phosphatase (18:0), vacuolar membrane (EC 3.1.3.4, 3.1.3.81), encoded by DPP1 [YDR284C]. PMID 22345606. model.S(1658,1920) curated (PR #222)
- H2O + 1-acyl-sn-glycerol 3-phosphate (18:1) → phosphate + 2 H+ + 1-monoglyceride (18:1) in the vacuolar membrane. lysoPA phosphatase (18:1), vacuolar membrane (EC 3.1.3.4, 3.1.3.81), encoded by DPP1 [YDR284C]. PMID 22345606. model.S(1658,1921) curated (PR #222)
- H2O + 1-acyl-sn-glycerol 3-phosphate (16:0) → phosphate + 2 H+ + 1-monoglyceride (16:0) in the Golgi membrane. lysoPA phosphatase (16:0), Golgi membrane (EC 3.1.3.-, 3.1.3.4), encoded by LPP1 [YDR503C]. PMID 22345606. model.S(1640,1922) curated (PR #222)
- H2O + 1-acyl-sn-glycerol 3-phosphate (16:1) → phosphate + 2 H+ + 1-monoglyceride (16:1) in the Golgi membrane. lysoPA phosphatase (16:1), Golgi membrane (EC 3.1.3.-, 3.1.3.4), encoded by LPP1 [YDR503C]. PMID 22345606. model.S(1640,1923) curated (PR #222)
- H2O + 1-acyl-sn-glycerol 3-phosphate (18:0) → phosphate + 2 H+ + 1-monoglyceride (18:0) in the Golgi membrane. lysoPA phosphatase (18:0), Golgi membrane (EC 3.1.3.-, 3.1.3.4), encoded by LPP1 [YDR503C]. PMID 22345606. model.S(1640,1924) curated (PR #222)
- H2O + 1-acyl-sn-glycerol 3-phosphate (18:1) → phosphate + 2 H+ + 1-monoglyceride (18:1) in the Golgi membrane. lysoPA phosphatase (18:1), Golgi membrane (EC 3.1.3.-, 3.1.3.4), encoded by LPP1 [YDR503C]. PMID 22345606. model.S(1640,1925) curated (PR #222)
- H2O + diglyceride (1-16:0, 2-18:1) → H+ + 1-monoglyceride (16:0) + oleate in the mitochondrion. DAG lipase (1-16:0, 2-18:1), mitochondrion (EC 3.1.1.3), encoded by TGL2 [YDR058C]. PMID 22345606.